# 2-Acyl-sn-glycero-3-phosphoglycerol (N-C18:1) metabolism (SMP0697692)

Organism: Citrobacter freundii
Category: Metabolite Pathway / Metabolic
Propagated by homology from SMP0653543

## Summary
The metabolism of 1-Acyl-sn-glycero-3-phosphoethanolamine compounds represents a tightly coordinated sequence of biosynthetic and degradative processes that connect lipid metabolism with central carbon pathways such as glycolysis. The pathway typically begins with the formation of glycerol 3-phosphate, generated through the NADPH-dependent reduction of dihydroxyacetone phosphate (DHAP) by glycerol-3-phosphate dehydrogenase, linking the lipid pathway to glycolytic intermediates. This glycerol 3-phosphate then serves as a foundational scaffold for phospholipid biosynthesis. In the first acylation step, glycerol-3-phosphate acyltransferase transfers an acyl group from a corresponding acyl-CoA (such as lauroyl-, myristoyl-, or palmitoyl-CoA) to the sn-1 position, producing a lysophosphatidic acid (LysoPA) species. A second acyl chain, typically unsaturated, is added at the sn-2 position by 1-acylglycerol-3-phosphate O-acyltransferase, forming a fully acylated phosphatidic acid (PA). This PA is then activated by CDP-diglyceride synthetase using cytidine triphosphate (CTP) to yield CDP-diacylglycerol (CDP-DG), a key intermediate in the biosynthesis of phospholipids. Through the action of phosphatidylserine synthase, L-serine is incorporated to form phosphatidylserine (PS), which is subsequently decarboxylated by phosphatidylserine decarboxylase to produce phosphatidylethanolamine (PE). This PE can then undergo N-acylation of its ethanolamine headgroup, catalyzed by phospholipase A1, which transfers an additional acyl group (often saturated) from an acyl-CoA to form 1-Acyl-sn-glycero-3-phosphoethanolamine (N-acyl-PE). At this point, the N-acyl-PE molecule may function as a membrane-associated signaling or structural lipid. However, it can also be routed back into central metabolism. Glycerophosphoryl diester phosphodiesterase hydrolyzes the compound to yield 1-acyl-sn-glycerol 3-phosphate, ethanolamine, and a proton. The liberated ethanolamine is further catabolized by ethanolamine ammonia-lyase, which converts it into acetaldehyde and ammonia. Acetaldehyde is then oxidized by acetaldehyde dehydrogenase in the presence of NAD⁺ and Coenzyme A to form acetyl-CoA, a core metabolic intermediate that feeds directly into the TCA cycle or glycolysis via the acetyl-CoA.